Path2Models BMID000000142397: Novobiocin biosynthesis
Organism: Listeria monocytogenes SLCC7179
2 reactions and 3 genes.
The model assigns no subsystems; reactions are grouped by the KEGG pathway of their KEGG reaction, so a group may be only a fragment of its pathway. Arrows are two-way because the pipeline did not curate directions.

1. L-tyrosine:2-oxoglutarate aminotransferase, EC 2.6.1.1, 2.6.1.5, 2.6.1.57, 2.6.1.9
   2-oxoglutarate + L-tyrosine zwitterion <=> 3-(4-hydroxyphenyl)pyruvate + L-glutamate  (intracellular)
   Genes: LMOSLCC7179_1869 or LMOSLCC7179_1897

2. Prephenate:NAD+ oxidoreductase(decarboxylating), EC 1.3.1.12, 1.3.1.43, 1.3.1.52
   prephenate + NAD(+) <=> NADH(2-) + CO(2) + 3-(4-hydroxyphenyl)pyruvate  (intracellular)
   Genes: LMOSLCC7179_1896